One subsystem of AGORA2 Staphylococcus aureus subsp aureus Mu3, a genome-scale metabolic model of Staphylococcus aureus subsp aureus Mu3, version 2.01: 9 reactions and 6 genes.

reaction | equation | compartment | EC | gene rule | PMID
6-phospho-beta-galactosidase | H2O + Lactose 6-phosphate ⇌ 6-Phospho-D-galactose + D-glucose | cytosol | 3.2.1.85 | - | -
6-phospho-beta-galactosidase | H2O + Lactose 6-phosphate ⇌ 6-Phospho-D-galactose + beta D-glucose | cytosol | 3.2.1.85 | SAHV_RS11840 | -
galactose-6-phosphate isomerase | 6-Phospho-D-galactose ⇌ D-Tagatose 6-phosphate | cytosol | 5.3.1.26 | - | -
Galactitol-1-phosphate dehydrogenase | Galactitol 1-phosphate + NAD+ ⇌ H+ + NADH + D-Tagatose 6-phosphate | cytosol | 1.1.1.251 | SAHV_RS01265 | -
Galactokinase | ATP + D-Galactose → ADP + D-galactopyranose 1-phosphate + H+ | cytosol | 2.7.1.6 | - | -
UDPglucose-Hexose-1-Phosphate Uridylyltransferase | D-galactopyranose 1-phosphate + UDPglucose ⇌ D-Glucose 1-phosphate + UDP-D-galactose(2-) | cytosol | 2.7.7.12 | - | -
UTP-Glucose-1-Phosphate Uridylyltransferase | D-Glucose 1-phosphate + H+ + UTP ⇌ Diphosphate + UDPglucose | cytosol | 2.7.7.9 | SAHV_RS13495 | -
UDPglucose 4-Epimerase | UDPglucose ⇌ UDP-D-galactose(2-) | cytosol | 5.1.3.2 | SAHV_RS00810 or SAHV_RS00635 | -
Tagatose-bisphosphate aldolase | D-Tagatose 1,6-biphosphate ⇌ Dihydroxyacetone phosphate + Glyceraldehyde 3-phosphate | cytosol | 4.1.2.40 | SAHV_RS11855 | -

Subsystem: Galactose metabolism